A KEGG organism pathway
Organism: Novosphingobium rhizosphaerae (Prokaryotes > Bacteria > Alphaproteobacteria > Novosphingobium)
Derived from the reference map by orthology, which does not show that the pathway is active here.
Only part of this genome's gene assignments is listed here. (part 1 of 2)

## Reaction sequence 1 (genes listed for only part of it)
1. 5-Phospho-alpha-D-ribose 1-diphosphate + L-Glutamine <=> 5-Phosphoribosylamine. 5-Phosphoribosylamine + Diphosphate + L-Glutamate <=> L-Glutamine + 5-Phospho-alpha-D-ribose 1-diphosphate + H2O (R01072, EC 2.4.2.14). Catalysed by amidophosphoribosyltransferase: purF (R9J51_12875).
2. 5-Phosphoribosylamine <=> 5'-Phosphoribosylglycinamide. Reaction R04144.
3. 5'-Phosphoribosylglycinamide <=> 5'-Phosphoribosyl-N-formylglycinamide. Reaction R04325 or R06974.
4. 5'-Phosphoribosyl-N-formylglycinamide <=> 2-(Formamido)-N1-(5'-phosphoribosyl)acetamidine. ATP + 5'-Phosphoribosyl-N-formylglycinamide + L-Glutamine + H2O <=> ADP + Orthophosphate + 2-(Formamido)-N1-(5'-phosphoribosyl)acetamidine + L-Glutamate (R04463, EC 6.3.5.3). Catalysed by phosphoribosylformylglycinamidine synthase subunit PurS: purS (R9J51_19340); phosphoribosylformylglycinamidine synthase subunit PurQ / glutaminase: purQ (R9J51_19345); phosphoribosylformylglycinamidine synthase subunit PurL: purL (R9J51_11305).
5. 2-(Formamido)-N1-(5'-phosphoribosyl)acetamidine <=> Aminoimidazole ribotide. ATP + 2-(Formamido)-N1-(5'-phosphoribosyl)acetamidine <=> ADP + Orthophosphate + Aminoimidazole ribotide (R04208, EC 6.3.3.1). Catalysed by phosphoribosylformylglycinamidine cyclo-ligase: purM (R9J51_08585).
6. Aminoimidazole ribotide <=> 5-Carboxyamino-1-(5-phospho-D-ribosyl)imidazole. Reaction R07404.
7. 5-Carboxyamino-1-(5-phospho-D-ribosyl)imidazole <=> 1-(5-Phospho-D-ribosyl)-5-amino-4-imidazolecarboxylate. Reaction R07405.
8. 1-(5-Phospho-D-ribosyl)-5-amino-4-imidazolecarboxylate <=> 1-(5'-Phosphoribosyl)-5-amino-4-(N-succinocarboxamide)-imidazole. Reaction R04591.
9. 1-(5'-Phosphoribosyl)-5-amino-4-(N-succinocarboxamide)-imidazole <=> 1-(5'-Phosphoribosyl)-5-amino-4-imidazolecarboxamide. 1-(5'-Phosphoribosyl)-5-amino-4-(N-succinocarboxamide)-imidazole <=> Fumarate + 1-(5'-Phosphoribosyl)-5-amino-4-imidazolecarboxamide (R04559, EC 4.3.2.2). Catalysed by adenylosuccinate lyase: purB (R9J51_10180).
10. 1-(5'-Phosphoribosyl)-5-amino-4-imidazolecarboxamide <=> 1-(5'-Phosphoribosyl)-5-formamido-4-imidazolecarboxamide. 10-Formyltetrahydrofolate + 1-(5'-Phosphoribosyl)-5-amino-4-imidazolecarboxamide <=> Tetrahydrofolate + 1-(5'-Phosphoribosyl)-5-formamido-4-imidazolecarboxamide (R04560, EC 2.1.2.3). Catalysed by phosphoribosylaminoimidazolecarboxamide formyltransferase / IMP cyclohydrolase: purH (R9J51_03420).
11. 1-(5'-Phosphoribosyl)-5-formamido-4-imidazolecarboxamide <=> IMP. IMP + H2O <=> 1-(5'-Phosphoribosyl)-5-formamido-4-imidazolecarboxamide (R01127, EC 3.5.4.10). Catalysed by phosphoribosylaminoimidazolecarboxamide formyltransferase / IMP cyclohydrolase: purH.

## Reaction sequence 2 (genes listed for only part of it)
1. D-Fructose 6-phosphate <=> D-Glucosamine 6-phosphate. L-Glutamine + D-Fructose 6-phosphate <=> L-Glutamate + D-Glucosamine 6-phosphate (R00768, EC 2.6.1.16). Catalysed by glutamine---fructose-6-phosphate transaminase (isomerizing): glmS (R9J51_19350).
2. D-Glucosamine 6-phosphate <=> alpha-D-Glucosamine 1-phosphate. Reaction R02060.
3. alpha-D-Glucosamine 1-phosphate <=> N-Acetyl-alpha-D-glucosamine 1-phosphate. Acetyl-CoA + alpha-D-Glucosamine 1-phosphate <=> CoA + N-Acetyl-alpha-D-glucosamine 1-phosphate (R05332, EC 2.3.1.157). Catalysed by bifunctional UDP-N-acetylglucosamine pyrophosphorylase / glucosamine-1-phosphate N-acetyltransferase: glmU (R9J51_19370).
4. N-Acetyl-alpha-D-glucosamine 1-phosphate <=> UDP-N-acetyl-alpha-D-glucosamine. UTP + N-Acetyl-alpha-D-glucosamine 1-phosphate <=> Diphosphate + UDP-N-acetyl-alpha-D-glucosamine (R00416, EC 2.7.7.23). Catalysed by bifunctional UDP-N-acetylglucosamine pyrophosphorylase / glucosamine-1-phosphate N-acetyltransferase: glmU.
5. UDP-N-acetyl-alpha-D-glucosamine <=> UDP-N-acetyl-3-(1-carboxyvinyl)-D-glucosamine. Phosphoenolpyruvate + UDP-N-acetyl-alpha-D-glucosamine <=> UDP-N-acetyl-3-(1-carboxyvinyl)-D-glucosamine + Orthophosphate (R00660, EC 2.5.1.7). Catalysed by UDP-N-acetylglucosamine 1-carboxyvinyltransferase: murA (R9J51_05220).
6. UDP-N-acetyl-3-(1-carboxyvinyl)-D-glucosamine <=> UDP-N-acetylmuramate. Reaction R03191 or R03192.

## Reaction sequence 3 (genes listed for only part of it)
1. IMP <=> N6-(1,2-Dicarboxyethyl)-AMP. Reaction R01135.
2. N6-(1,2-Dicarboxyethyl)-AMP <=> AMP. N6-(1,2-Dicarboxyethyl)-AMP <=> Fumarate + AMP (R01083, EC 4.3.2.2). Catalysed by adenylosuccinate lyase: purB.
3. AMP => ADP. Reaction R00127 or R00333.
4. ADP <=> ATP. ATP + NDP <=> ADP + Nucleoside triphosphate (R00331, EC 2.7.4.6). Catalysed by nucleoside-diphosphate kinase: ndk (R9J51_08565).

## Reaction sequence 4
1. L-Proline <=> (S)-1-Pyrroline-5-carboxylate. L-Proline + Quinone <=> (S)-1-Pyrroline-5-carboxylate + Hydroquinone (R01253, EC 1.5.5.2). Catalysed by RHH-type transcriptional regulator, proline utilization regulon repressor / proline dehydrogenase / delta 1-pyrroline-5-carboxylate dehydrogenase: putA (R9J51_13600).
2. (S)-1-Pyrroline-5-carboxylate <=> L-Glutamate 5-semialdehyde. L-Glutamate 5-semialdehyde <=> (S)-1-Pyrroline-5-carboxylate + H2O (R03314). Non-enzymatic.
3. L-Glutamate 5-semialdehyde <=> L-Glutamate. L-Glutamate 5-semialdehyde + NADP+ + H2O <=> L-Glutamate + NADPH + H+ (R13148, EC 1.2.1.88). Catalysed by RHH-type transcriptional regulator, proline utilization regulon repressor / proline dehydrogenase / delta 1-pyrroline-5-carboxylate dehydrogenase: putA.

## Reaction sequence 5 (genes listed for only part of it)
1. ADP <=> dADP. Reaction R02017.
2. dADP <=> dATP. ATP + dADP <=> ADP + dATP (R01137, EC 2.7.4.6). Catalysed by nucleoside-diphosphate kinase: ndk.
3. New starting compound: GDP <=> dGDP. Reaction R02019.
4. dGDP <=> dGTP. ATP + dGDP <=> ADP + dGTP (R01857, EC 2.7.4.6). Catalysed by nucleoside-diphosphate kinase: ndk.
5. New starting compound: CDP <=> dCDP. Reaction R02024.
6. dCDP <=> dCTP. ATP + dCDP <=> ADP + dCTP (R02326, EC 2.7.4.6). Catalysed by nucleoside-diphosphate kinase: ndk.
7. New starting compound: UDP <=> dUDP. Reaction R02018.
8. dUDP <=> dUTP. ATP + dUDP <=> ADP + dUTP (R02331, EC 2.7.4.6). Catalysed by nucleoside-diphosphate kinase: ndk.

## Reaction sequence 6 (genes listed for only part of it)
1. Glycerone phosphate <=> D-Glyceraldehyde 3-phosphate. D-Glyceraldehyde 3-phosphate <=> Glycerone phosphate (R01015, EC 5.3.1.1). Catalysed by triosephosphate isomerase (TIM): tpiA (R9J51_12055).
2. D-Glyceraldehyde 3-phosphate <=> 3-Phospho-D-glyceroyl phosphate. D-Glyceraldehyde 3-phosphate + Orthophosphate + NAD+ <=> 3-Phospho-D-glyceroyl phosphate + NADH + H+ (R01061, EC 1.2.1.12). Catalysed by glyceraldehyde 3-phosphate dehydrogenase (phosphorylating): gap (R9J51_12390).
3. 3-Phospho-D-glyceroyl phosphate <=> 3-Phospho-D-glycerate. Reaction R01512.
4. 3-Phospho-D-glycerate <=> 2-Phospho-D-glycerate. 2-Phospho-D-glycerate <=> 3-Phospho-D-glycerate (R01518, EC 5.4.2.11). Catalysed by 2,3-bisphosphoglycerate-dependent phosphoglycerate mutase: gpmA (R9J51_04570).
5. 2-Phospho-D-glycerate <=> Phosphoenolpyruvate. Reaction R00658.
6. Phosphoenolpyruvate <=> Pyruvate. ATP + Pyruvate <=> ADP + Phosphoenolpyruvate (R00200, EC 2.7.1.40). Catalysed by pyruvate kinase: pyk (R9J51_00565).

## Reaction sequence 7 (genes listed for only part of it)
1. Glycine <=> 5-Aminolevulinate. Succinyl-CoA + Glycine <=> 5-Aminolevulinate + CoA + CO2 (R00830, EC 2.3.1.37). Catalysed by 5-aminolevulinate synthase: hemA (R9J51_13025).
2. 5-Aminolevulinate <=> Porphobilinogen. 2 5-Aminolevulinate <=> Porphobilinogen + 2 H2O (R00036, EC 4.2.1.24). Catalysed by porphobilinogen synthase: hemB (R9J51_03655).
3. Porphobilinogen <=> Hydroxymethylbilane. Reaction R00084.
4. Hydroxymethylbilane <=> Uroporphyrinogen III. Reaction R03165.
5. Uroporphyrinogen III <=> Coproporphyrinogen III. Uroporphyrinogen III <=> Coproporphyrinogen III + 4 CO2 (R03197, EC 4.1.1.37). Catalysed by uroporphyrinogen decarboxylase: hemE (R9J51_03505).
6. Coproporphyrinogen III <=> Protoporphyrinogen IX. Coproporphyrinogen III + Oxygen <=> Protoporphyrinogen IX + 2 CO2 + 2 H2O (R03220, EC 1.3.3.3). Catalysed by coproporphyrinogen III oxidase: hemF (R9J51_17095).
7. Protoporphyrinogen IX <=> Protoporphyrin. Reaction R03222.
8. Protoporphyrin <=> Heme. Reaction R00310.

## Reaction sequence 8 (genes listed for only part of it)
1. Ammonia <=> L-Glutamine. ATP + L-Glutamate + Ammonia <=> ADP + Orthophosphate + L-Glutamine (R00253, EC 6.3.1.2). Catalysed by glutamine synthetase: glnA (R9J51_18460).
2. L-Glutamine <=> Carbamoyl phosphate. 2 ATP + L-Glutamine + HCO3- + H2O <=> 2 ADP + Orthophosphate + L-Glutamate + Carbamoyl phosphate (R00575, EC 6.3.5.5). Catalysed by carbamoyl-phosphate synthase large subunit: carB (R9J51_11435); carbamoyl-phosphate synthase small subunit: carA (R9J51_11430).
3. Carbamoyl phosphate <=> L-Citrulline. Carbamoyl phosphate + L-Ornithine <=> Orthophosphate + L-Citrulline (R01398, EC 2.1.3.3). Catalysed by ornithine carbamoyltransferase: argF (R9J51_05250).
4. L-Citrulline <=> N-(L-Arginino)succinate. Reaction R01954.
5. N-(L-Arginino)succinate <=> L-Arginine. N-(L-Arginino)succinate <=> Fumarate + L-Arginine (R01086, EC 4.3.2.1). Catalysed by argininosuccinate lyase: argH (R9J51_05445).
6. L-Arginine <=> CO2 + Ammonia. Reaction R13308.

## Reaction sequence 9 (genes listed for only part of it)
1. UMP <=> UDP. ATP + UMP <=> ADP + UDP (R00158, EC 2.7.4.22). Catalysed by uridylate kinase: pyrH (R9J51_19190).
2. UDP <=> UTP. ATP + UDP <=> ADP + UTP (R00156, EC 2.7.4.6). Catalysed by nucleoside-diphosphate kinase: ndk.
3. UTP <=> CTP. Reaction R00571 or R00573.
4. CTP <=> CDP. ATP + CDP <=> ADP + CTP (R00570, EC 2.7.4.6). Catalysed by nucleoside-diphosphate kinase: ndk.

## Reaction sequence 10 (genes listed for only part of it)
1. beta-D-Glucose 6-phosphate <=> D-Glucono-1,5-lactone 6-phosphate. beta-D-Glucose 6-phosphate + NADP+ <=> D-Glucono-1,5-lactone 6-phosphate + NADPH + H+ (R02736, EC 1.1.1.363, 1.1.1.49). Catalysed by glucose-6-phosphate 1-dehydrogenase: zwf (R9J51_13340).
2. D-Glucono-1,5-lactone 6-phosphate <=> 6-Phospho-D-gluconate. Reaction R02035.
3. 6-Phospho-D-gluconate <=> 2-Dehydro-3-deoxy-6-phospho-D-gluconate. 6-Phospho-D-gluconate <=> 2-Dehydro-3-deoxy-6-phospho-D-gluconate + H2O (R02036, EC 4.2.1.12). Catalysed by phosphogluconate dehydratase: edd (R9J51_13350).
4. 2-Dehydro-3-deoxy-6-phospho-D-gluconate <=> D-Glyceraldehyde 3-phosphate + Pyruvate (R05605, EC 4.1.2.14). Catalysed by 2-dehydro-3-deoxyphosphogluconate aldolase / (4S)-4-hydroxy-2-oxoglutarate aldolase: eda (R9J51_17155).

## Reaction sequence 11 (genes listed for only part of it)
1. Glycine + Lipoylprotein <=> [Protein]-S8-aminomethyldihydrolipoyllysine + CO2. Reaction R03425.
2. [Protein]-S8-aminomethyldihydrolipoyllysine + Tetrahydrofolate <=> Dihydrolipoylprotein + 5,10-Methylenetetrahydrofolate + Ammonia (R04125, EC 2.1.2.10). Catalysed by glycine cleavage system T protein (aminomethyltransferase): gcvT (R9J51_13250).
3. Dihydrolipoylprotein <=> Lipoylprotein. Dihydrolipoylprotein + NAD+ <=> Lipoylprotein + NADH + H+ (R03815, EC 1.8.1.4). Catalysed by dihydrolipoyl dehydrogenase: lpdA (R9J51_09570), lpdA (R9J51_12525).
4. From the substrate of step 2: Glycine + Tetrahydrofolate <=> Ammonia + 5,10-Methylenetetrahydrofolate. Glycine + Tetrahydrofolate + NAD+ <=> 5,10-Methylenetetrahydrofolate + Ammonia + CO2 + NADH + H+ (R01221, EC 1.4.1.27). Catalysed by dihydrolipoyl dehydrogenase: lpdA; glycine cleavage system T protein (aminomethyltransferase): gcvT.

## Reaction sequence 12 (genes listed for only part of it)
1. L-Methionine <=> S-Adenosyl-L-methionine. Orthophosphate + Diphosphate + S-Adenosyl-L-methionine <=> ATP + L-Methionine + H2O (R00177, EC 2.5.1.6). Catalysed by S-adenosylmethionine synthetase: metK (R9J51_04140).
2. S-Adenosyl-L-methionine <=> S-Adenosyl-L-homocysteine. Reaction R04858.
3. S-Adenosyl-L-homocysteine <=> L-Homocysteine. S-Adenosyl-L-homocysteine + H2O <=> Adenosine + L-Homocysteine (R00192, EC 3.13.2.1). Catalysed by adenosylhomocysteinase: ahcY (R9J51_12225).
4. L-Serine + L-Homocysteine <=> L-Cystathionine. Reaction R01290.

## Further reactions
Acetyl-[acyl-carrier protein] + Malonyl-[acyl-carrier protein] <=> Acetoacetyl-[acp]. Acetyl-[acyl-carrier protein] + Malonyl-[acyl-carrier protein] <=> Acetoacetyl-[acp] + CO2 + Acyl-carrier protein (R04355, EC 2.3.1.179). Catalysed by 3-oxoacyl-[acyl-carrier-protein] synthase II: fabF (R9J51_18820).
But-2-enoyl-[acyl-carrier protein] <=> Butyryl-[acp]. Butyryl-[acp] + NAD+ <=> But-2-enoyl-[acyl-carrier protein] + NADH + H+ (R04429, EC 1.3.1.9). Catalysed by enoyl-[acyl-carrier protein] reductase I: fabI (R9J51_04065).
But-2-enoyl-[acyl-carrier protein] <=> Butyryl-[acp]. Butyryl-[acp] + NADP+ <=> But-2-enoyl-[acyl-carrier protein] + NADPH + H+ (R04430, EC 1.3.1.10). Catalysed by enoyl-[acyl-carrier protein] reductase I: fabI.
Butyryl-[acp] + Malonyl-[acyl-carrier protein] <=> 3-Oxohexanoyl-[acp]. Butyryl-[acp] + Malonyl-[acyl-carrier protein] <=> 3-Oxohexanoyl-[acp] + CO2 + Acyl-carrier protein (R04952, EC 2.3.1.179). Catalysed by 3-oxoacyl-[acyl-carrier-protein] synthase II: fabF.
trans-Hex-2-enoyl-[acp] <=> Hexanoyl-[acp]. Hexanoyl-[acp] + NAD+ <=> trans-Hex-2-enoyl-[acp] + NADH + H+ (R04955, EC 1.3.1.9). Catalysed by enoyl-[acyl-carrier protein] reductase I: fabI.
trans-Hex-2-enoyl-[acp] <=> Hexanoyl-[acp]. Hexanoyl-[acp] + NADP+ <=> trans-Hex-2-enoyl-[acp] + NADPH + H+ (R04956, EC 1.3.1.10). Catalysed by enoyl-[acyl-carrier protein] reductase I: fabI.
Hexanoyl-[acp] + Malonyl-[acyl-carrier protein] <=> 3-Oxooctanoyl-[acp]. Hexanoyl-[acp] + Malonyl-[acyl-carrier protein] <=> 3-Oxooctanoyl-[acp] + CO2 + Acyl-carrier protein (R04957, EC 2.3.1.179). Catalysed by 3-oxoacyl-[acyl-carrier-protein] synthase II: fabF.
trans-Oct-2-enoyl-[acp] <=> Octanoyl-[acp]. Octanoyl-[acp] + NAD+ <=> trans-Oct-2-enoyl-[acp] + NADH + H+ (R04958, EC 1.3.1.9). Catalysed by enoyl-[acyl-carrier protein] reductase I: fabI.
trans-Oct-2-enoyl-[acp] <=> Octanoyl-[acp]. Octanoyl-[acp] + NADP+ <=> trans-Oct-2-enoyl-[acp] + NADPH + H+ (R04959, EC 1.3.1.10). Catalysed by enoyl-[acyl-carrier protein] reductase I: fabI.
Octanoyl-[acp] + Malonyl-[acyl-carrier protein] <=> 3-Oxodecanoyl-[acp]. Octanoyl-[acp] + Malonyl-[acyl-carrier protein] <=> 3-Oxodecanoyl-[acp] + CO2 + Acyl-carrier protein (R04960, EC 2.3.1.179). Catalysed by 3-oxoacyl-[acyl-carrier-protein] synthase II: fabF.
trans-Dec-2-enoyl-[acp] <=> Decanoyl-[acp]. Decanoyl-[acp] + NAD+ <=> trans-Dec-2-enoyl-[acp] + NADH + H+ (R04961, EC 1.3.1.9). Catalysed by enoyl-[acyl-carrier protein] reductase I: fabI.
trans-Dec-2-enoyl-[acp] <=> Decanoyl-[acp]. Decanoyl-[acp] + NADP+ <=> trans-Dec-2-enoyl-[acp] + NADPH + H+ (R04962, EC 1.3.1.10). Catalysed by enoyl-[acyl-carrier protein] reductase I: fabI.
Decanoyl-[acp] + Malonyl-[acyl-carrier protein] <=> 3-Oxododecanoyl-[acp]. Decanoyl-[acp] + Malonyl-[acyl-carrier protein] <=> 3-Oxododecanoyl-[acp] + CO2 + Acyl-carrier protein (R04963, EC 2.3.1.179). Catalysed by 3-oxoacyl-[acyl-carrier-protein] synthase II: fabF.
trans-Dodec-2-enoyl-[acp] <=> Dodecanoyl-[acyl-carrier protein]. Dodecanoyl-[acyl-carrier protein] + NAD+ <=> trans-Dodec-2-enoyl-[acp] + NADH + H+ (R04724, EC 1.3.1.9). Catalysed by enoyl-[acyl-carrier protein] reductase I: fabI.
trans-Dodec-2-enoyl-[acp] <=> Dodecanoyl-[acyl-carrier protein]. Dodecanoyl-[acyl-carrier protein] + NADP+ <=> trans-Dodec-2-enoyl-[acp] + NADPH + H+ (R04725, EC 1.3.1.10). Catalysed by enoyl-[acyl-carrier protein] reductase I: fabI.
Dodecanoyl-[acyl-carrier protein] + Malonyl-[acyl-carrier protein] <=> 3-Oxotetradecanoyl-[acp]. Dodecanoyl-[acyl-carrier protein] + Malonyl-[acyl-carrier protein] <=> 3-Oxotetradecanoyl-[acp] + CO2 + Acyl-carrier protein (R04726, EC 2.3.1.179). Catalysed by 3-oxoacyl-[acyl-carrier-protein] synthase II: fabF.
trans-Tetradec-2-enoyl-[acp] <=> Tetradecanoyl-[acp]. Tetradecanoyl-[acp] + NAD+ <=> trans-Tetradec-2-enoyl-[acp] + NADH + H+ (R04966, EC 1.3.1.9). Catalysed by enoyl-[acyl-carrier protein] reductase I: fabI.
trans-Tetradec-2-enoyl-[acp] <=> Tetradecanoyl-[acp]. Tetradecanoyl-[acp] + NADP+ <=> trans-Tetradec-2-enoyl-[acp] + NADPH + H+ (R04967, EC 1.3.1.10). Catalysed by enoyl-[acyl-carrier protein] reductase I: fabI.
Tetradecanoyl-[acp] + Malonyl-[acyl-carrier protein] <=> 3-Oxohexadecanoyl-[acp]. Tetradecanoyl-[acp] + Malonyl-[acyl-carrier protein] <=> 3-Oxohexadecanoyl-[acp] + CO2 + Acyl-carrier protein (R04968, EC 2.3.1.179). Catalysed by 3-oxoacyl-[acyl-carrier-protein] synthase II: fabF.
trans-Hexadec-2-enoyl-[acp] <=> Hexadecanoyl-[acp]. Hexadecanoyl-[acp] + NAD+ <=> trans-Hexadec-2-enoyl-[acp] + NADH + H+ (R04969, EC 1.3.1.9). Catalysed by enoyl-[acyl-carrier protein] reductase I: fabI.
trans-Hexadec-2-enoyl-[acp] <=> Hexadecanoyl-[acp]. Hexadecanoyl-[acp] + NADP+ <=> trans-Hexadec-2-enoyl-[acp] + NADPH + H+ (R04970, EC 1.3.1.10). Catalysed by enoyl-[acyl-carrier protein] reductase I: fabI.
Acetyl-CoA <=> Malonyl-CoA. ATP + Acetyl-CoA + HCO3- <=> ADP + Orthophosphate + Malonyl-CoA (R00742, EC 6.4.1.2). Catalysed by acetyl-CoA carboxylase carboxyl transferase subunit beta: accD (R9J51_10135).
(R)-Methylmalonyl-CoA <=> Succinyl-CoA (R00833, EC 5.4.99.2). Catalysed by methylmalonyl-CoA mutase: scpA (R9J51_04935).
Fumarate <=> (S)-Malate. (S)-Malate <=> Fumarate + H2O (R01082, EC 4.2.1.2). Catalysed by fumarate hydratase, class II: fumC (R9J51_01280).
Pyruvate <=> Phosphoenolpyruvate. ATP + Pyruvate + Orthophosphate <=> AMP + Phosphoenolpyruvate + Diphosphate (R00206, EC 2.7.9.1). Catalysed by pyruvate, orthophosphate dikinase: ppdK (R9J51_11630).
Succinate <=> Succinyl-CoA. ATP + Succinate + CoA <=> ADP + Orthophosphate + Succinyl-CoA (R00405, EC 6.2.1.5). Catalysed by succinyl-CoA synthetase alpha subunit: sucD (R9J51_02745); succinyl-CoA synthetase beta subunit: sucC (R9J51_02740).
2-Oxoglutarate <=> L-Glutamate. L-Glutamate + NADP+ + H2O <=> 2-Oxoglutarate + Ammonia + NADPH + H+ (R00248, EC 1.4.1.13). Catalysed by glutamate synthase (NADPH) large chain: gltB (R9J51_01170).
6-(Hydroxymethyl)-7,8-dihydropterin <=> Dihydropteroate. 6-(Hydroxymethyl)-7,8-dihydropterin + 4-Aminobenzoate <=> Dihydropteroate + H2O (R03066, EC 2.5.1.15). Catalysed by dihydropteroate synthase: folP (R9J51_13195).
6-Hydroxymethyl-7,8-dihydropterin diphosphate <=> Dihydropteroate. 6-Hydroxymethyl-7,8-dihydropterin diphosphate + 4-Aminobenzoate <=> Diphosphate + Dihydropteroate (R03067, EC 2.5.1.15). Catalysed by dihydropteroate synthase: folP.
Cobalt-sirohydrochlorin <=> Cobalt-factor III. Cobalt-sirohydrochlorin + S-Adenosyl-L-methionine <=> Cobalt-factor III + S-Adenosyl-L-homocysteine (R05808, EC 2.1.1.151). Catalysed by precorrin-2/cobalt-factor-2 C20-methyltransferase: cobI (R9J51_18685).
Cobalt-precorrin 4 <=> Cobalt-precorrin 5A. Cobalt-precorrin 4 + S-Adenosyl-L-methionine <=> Cobalt-precorrin 5A + S-Adenosyl-L-homocysteine (R05810, EC 2.1.1.271). Catalysed by precorrin-4/cobalt-precorrin-4 C11-methyltransferase: cobM (R9J51_18660).
Pyruvate <=> (S)-2-Acetolactate. (S)-2-Acetolactate + CO2 <=> 2 Pyruvate (R00226, EC 2.2.1.6). Catalysed by acetolactate synthase I/III small subunit: ilvN (R9J51_11280).
(R)-2,3-Dihydroxy-3-methylbutanoate <=> 3-Methyl-2-oxobutanoic acid. (R)-2,3-Dihydroxy-3-methylbutanoate <=> 3-Methyl-2-oxobutanoic acid + H2O (R04441, EC 4.2.1.9). Catalysed by dihydroxy-acid dehydratase: ilvD (R9J51_12965).
2-Oxobutanoate <=> (S)-2-Aceto-2-hydroxybutanoate. Pyruvate + 2-Oxobutanoate <=> (S)-2-Aceto-2-hydroxybutanoate + CO2 (R08648, EC 2.2.1.6). Catalysed by acetolactate synthase I/III small subunit: ilvN.
(R)-2,3-Dihydroxy-3-methylpentanoate <=> (S)-3-Methyl-2-oxopentanoic acid. (R)-2,3-Dihydroxy-3-methylpentanoate <=> (S)-3-Methyl-2-oxopentanoic acid + H2O (R05070, EC 4.2.1.9). Catalysed by dihydroxy-acid dehydratase: ilvD.
Precorrin 2 <=> Precorrin 3A. S-Adenosyl-L-methionine + Precorrin 2 <=> S-Adenosyl-L-homocysteine + Precorrin 3A + H+ (R03948, EC 2.1.1.130). Catalysed by precorrin-2/cobalt-factor-2 C20-methyltransferase: cobI.
Precorrin 4 <=> Precorrin 5. S-Adenosyl-L-methionine + Precorrin 4 <=> S-Adenosyl-L-homocysteine + Precorrin 5 (R05181, EC 2.1.1.133). Catalysed by precorrin-4/cobalt-precorrin-4 C11-methyltransferase: cobM.
Hydrogenobyrinate a,c diamide <=> Cob(II)yrinate a,c diamide. Hydrogenobyrinate a,c diamide + Cobalt ion + ATP + H2O <=> Cob(II)yrinate a,c diamide + Orthophosphate + ADP + H+ (R05227, EC 6.6.1.2). Catalysed by cobaltochelatase CobT: cobT (R9J51_10735).
3-(Imidazol-4-yl)-2-oxopropyl phosphate <=> L-Histidinol phosphate. L-Histidinol phosphate + 2-Oxoglutarate <=> 3-(Imidazol-4-yl)-2-oxopropyl phosphate + L-Glutamate (R03243, EC 2.6.1.9). Catalysed by histidinol-phosphate aminotransferase: hisC (R9J51_04470).
L-Histidinol <=> L-Histidinal. L-Histidinol + NAD+ <=> L-Histidinal + NADH + H+ (R03012, EC 1.1.1.23). Catalysed by histidinol dehydrogenase: hisD (R9J51_19700).
L-Histidinal <=> L-Histidine. L-Histidinal + H2O + NAD+ <=> L-Histidine + NADH + H+ (R01163, EC 1.1.1.23). Catalysed by histidinol dehydrogenase: hisD.
beta-D-Glucose 6-phosphate <=> D-Glucono-1,5-lactone 6-phosphate. beta-D-Glucose 6-phosphate + NAD+ <=> D-Glucono-1,5-lactone 6-phosphate + NADH + H+ (R10907, EC 1.1.1.363). Catalysed by glucose-6-phosphate 1-dehydrogenase: zwf.
L-Glutamate <=> L-Glutamyl-tRNA(Glu). tRNA(Glu) + L-Glutamate + ATP <=> L-Glutamyl-tRNA(Glu) + Diphosphate + AMP (R05578, EC 6.1.1.17). Catalysed by glutamyl-tRNA synthetase: gltX (R9J51_02900), gltX (R9J51_11985).
Malonyl-[acp] methyl ester <=> 3-Ketoglutaryl-[acp] methyl ester. Malonyl-[acp] methyl ester + Malonyl-[acyl-carrier protein] <=> 3-Ketoglutaryl-[acp] methyl ester + CO2 + Acyl-carrier protein (R10115, EC 2.3.1.179). Catalysed by 3-oxoacyl-[acyl-carrier-protein] synthase II: fabF.
Enoylglutaryl-[acp] methyl ester <=> Glutaryl-[acp] methyl ester. Enoylglutaryl-[acp] methyl ester + NADPH + H+ <=> Glutaryl-[acp] methyl ester + NADP+ (R10118, EC 1.3.1.10). Catalysed by enoyl-[acyl-carrier protein] reductase I: fabI.
Glutaryl-[acp] methyl ester <=> 3-Ketopimeloyl-[acp] methyl ester. Glutaryl-[acp] methyl ester + Malonyl-[acyl-carrier protein] <=> 3-Ketopimeloyl-[acp] methyl ester + CO2 + Acyl-carrier protein (R10119, EC 2.3.1.179). Catalysed by 3-oxoacyl-[acyl-carrier-protein] synthase II: fabF.
Enoylpimeloyl-[acp] methyl ester <=> Pimeloyl-[acyl-carrier protein] methyl ester. Enoylpimeloyl-[acp] methyl ester + NADPH + H+ <=> Pimeloyl-[acyl-carrier protein] methyl ester + NADP+ (R10122, EC 1.3.1.10). Catalysed by enoyl-[acyl-carrier protein] reductase I: fabI.
GTP <=> 2,5-Diamino-6-(5-phospho-D-ribosylamino)pyrimidin-4(3H)-one. GTP + 4 H2O <=> Formate + 2,5-Diamino-6-(5-phospho-D-ribosylamino)pyrimidin-4(3H)-one + 2 Orthophosphate (R00425, EC 3.5.4.25). Catalysed by 3,4-dihydroxy 2-butanone 4-phosphate synthase / GTP cyclohydrolase II: ribB (R9J51_11480).
D-Ribulose 5-phosphate <=> L-3,4-Dihydroxybutan-2-one 4-phosphate. D-Ribulose 5-phosphate <=> L-3,4-Dihydroxybutan-2-one 4-phosphate + Formate (R07281, EC 4.1.99.12). Catalysed by 3,4-dihydroxy 2-butanone 4-phosphate synthase / GTP cyclohydrolase II: ribB.
5-Amino-6-(1-D-ribitylamino)uracil + L-3,4-Dihydroxybutan-2-one 4-phosphate <=> 6,7-Dimethyl-8-(D-ribityl)lumazine. 5-Amino-6-(1-D-ribitylamino)uracil + L-3,4-Dihydroxybutan-2-one 4-phosphate <=> 6,7-Dimethyl-8-(D-ribityl)lumazine + 2 H2O + Orthophosphate (R04457, EC 2.5.1.78). Catalysed by 6,7-dimethyl-8-ribityllumazine synthase: ribH (R9J51_11475).
(2S,4S)-4-Hydroxy-2,3,4,5-tetrahydrodipicolinate <=> 2,3,4,5-Tetrahydrodipicolinate. 2,3,4,5-Tetrahydrodipicolinate + NAD+ + H2O <=> (2S,4S)-4-Hydroxy-2,3,4,5-tetrahydrodipicolinate + NADH + H+ (R04198, EC 1.17.1.8). Catalysed by 4-hydroxy-tetrahydrodipicolinate reductase: dapB (R9J51_02180).
(2S,4S)-4-Hydroxy-2,3,4,5-tetrahydrodipicolinate <=> 2,3,4,5-Tetrahydrodipicolinate. 2,3,4,5-Tetrahydrodipicolinate + NADP+ + H2O <=> (2S,4S)-4-Hydroxy-2,3,4,5-tetrahydrodipicolinate + NADPH + H+ (R04199, EC 1.17.1.8). Catalysed by 4-hydroxy-tetrahydrodipicolinate reductase: dapB.

The pathway described above: Metabolic pathways - Novosphingobium rhizosphaerae
KEGG pathway nrz01100
Class: Pathway map
